Organism: Homo sapiens
Category: Metabolic

Description:
A triglyceride (TG, triacylglycerol, TAG, or triacylglyceride) is an ester derived from glycerol and three fatty acids. Triglycerides are the main constituents of body fat in humans and other animals, as well as vegetable fat. They are also present in the blood to enable the bidirectional transference of adipose fat and blood glucose from the liver, and are a major component of human skin oils. (Wikipedia) De novo biosynthesis of triglycerides is also known as the phosphatidic acid pathway, and it is mainly associated with the liver and adipose tissue. All membrane-localized enzymes are coloured dark green in the image. First, dihydroxyacetone phosphate (or glycerone phosphate) from glycolysis is used by the cytosolic enzyme glycerol-3-phosphate dehydrogenase [NAD(+)] to synthesize sn-glycerol 3-phosphate. Second, the mitochondrial outer membrane enzyme glycerol-3-phosphate acyltransferase esterifies an acyl-group to the sn-1 position of sn-glycerol 3-phosphate to form 1-acyl-sn-glycerol 3-phosphate (lysophosphatidic acid or LPA). The next three steps are localized to the endoplasmic reticulum membrane. The enzyme 1-acyl-sn-glycerol-3-phosphate acyltransferase converts LPA into phosphatidic acid (1,2-diacyl-sn-glycerol 3-phosphate) by esterifying an acyl-group to the sn-2 position of the glycerol backbone. Next, magnesium-dependent phosphatidate phosphatase catalyzes the conversion of phosphatidic acid into diacylglycerol. Last, the enzyme diacylglycerol O-acyltransferase synthesizes triacylglycerol from diacylglycerol and a fatty acyl-CoA.

Steps:
1. NADH + Dihydroxyacetone phosphate + Hydrogen Ion => NAD + Glycerol 3-phosphate; enzyme: Glycerol-3-phosphate dehydrogenase [NAD(+)], cytoplasmic (GPD1)
2. Oleoyl-CoA + Glycerol 3-phosphate => Coenzyme A + LPA(18:1(9Z)/0:0); enzyme: Glycerol-3-phosphate acyltransferase 1, mitochondrial (GPAM)
3. LPA(18:1(9Z)/0:0) + Eicosadienoyl-CoA => Coenzyme A + PA(18:1(9Z)/20:2(11Z,14Z)); enzyme: 1-acyl-sn-glycerol-3-phosphate acyltransferase alpha (AGPAT1)
4. Water + PA(18:1(9Z)/20:2(11Z,14Z)) => DG(18:1(9Z)/20:2(11Z,14Z)/0:0) + Phosphate; enzyme: Phosphatidate phosphatase LPIN1 (LPIN1)
5. Clupanodonoyl-CoA + DG(18:1(9Z)/20:2(11Z,14Z)/0:0) => Coenzyme A + TG(18:1(9Z)/20:2(11Z,14Z)/22:5(7Z,10Z,13Z,16Z,19Z)); enzyme: Diacylglycerol O-acyltransferase 1 (DGAT1)

Linked pathways:
Glycolysis via Dihydroxyacetone phosphate

Proteins:
Glycerol-3-phosphate acyltransferase 1, mitochondrial (GPAM, Q9HCL2); Glycerol-3-phosphate dehydrogenase [NAD(+)], cytoplasmic (GPD1, P21695); 1-acyl-sn-glycerol-3-phosphate acyltransferase alpha (AGPAT1, Q99943); Diacylglycerol O-acyltransferase 1 (DGAT1, O75907); Phosphatidate phosphatase LPIN1 (LPIN1, Q14693)

Metabolites:
Clupanodonoyl-CoA; Coenzyme A; DG(18:1(9Z)/20:2(11Z,14Z)/0:0); Dihydroxyacetone phosphate; Eicosadienoyl-CoA; Glycerol 3-phosphate; Hydrogen Ion; LPA(18:1(9Z)/0:0); NAD; NADH; Oleoyl-CoA; PA(18:1(9Z)/20:2(11Z,14Z)); Phosphate; TG(18:1(9Z)/20:2(11Z,14Z)/22:5(7Z,10Z,13Z,16Z,19Z)); Water

References:
PMID 18238778, PMID 21873652, PMID 16214399, PMID 8944226, PMID 24549054, PMID 7772607, PMID 14702039, PMID 17974005

Pathway: De Novo Triacylglycerol Biosynthesis TG(18:1(9Z)/20:2(11Z,14Z)/22:5(7Z,10Z,13Z,16Z,19Z)) (SMP0033174, PW034076)